Geobacillus thermoglucosidasius genome-scale model (biosustain/p-thermo): 00350 - Tyrosine metabolism
Organism: an organism or community that the file does not name
3 reactions and 9 genes.

1. succinate-semialdehyde:NAD+ oxidoreductase, EC 1.2.1.16, 1.2.1.24
   Water + Succinate semialdehyde + NAD+ → Succinate + NADH + 2 H+  (cytosol)
   Genes: RTMO01756 or RTMO01696 or RTMO00273
   Rhea 13217; KEGG R00713; MetaNetX MNXR104540

2. succinate-semialdehyde:NADP+ oxidoreductase, EC 1.2.1.16, 1.2.1.79
   Water + Succinate semialdehyde + NADP+ → Succinate + NADPH + 2 H+  (cytosol)
   Genes: RTMO01756 or RTMO01696 or RTMO00273
   Rhea 13213; KEGG R00714; MetaNetX MNXR104541

3. L-tyrosine:2-oxoglutarate aminotransferase, EC 2.6.1.5, 2.6.1.57
   L-Glutamate + 3-(4-Hydroxyphenyl)pyruvate ⇌ 2-Oxoglutarate + L-Tyrosine  (cytosol)
   Genes: RTMO00246 or RTMO04309 or RTMO03795 or RTMO00859 or RTMO03134 or RTMO03310
   Rhea 15093; KEGG R00734; MetaNetX MNXR105000